Porphyrin and chlorophyll metabolism in Porphyromonas sp. HMSC065F10
Subsystem of 1739394.0 (lanl/friendlyNets), a genome-scale metabolic model of Porphyromonas sp. HMSC065F10. It holds 36 reactions and 20 genes.
The model file names no subsystems; reactions are grouped by the subsystem or pathway that their identifiers have in BiGG, VMH, KEGG or MetaCyc, so a group may be only a fragment of its pathway.

1. ATP:cob(I)yrinic acid-a,c-diamide Cobeta-adenosyltransferase (rxn03535_c0), EC 2.5.1.17
   Cob(I)yrinate diamide + ATP + H+ -> Triphosphate + Adenosyl cobyrinate diamide  (cytosol)
   Genes: WP_070466369.1 or WP_070467434.1

2. adenosylcobyric acid synthase (glutamine-hydrolysing) (rxn03540_c0), EC 6.3.5.10
   4 H2O + 4 ATP + 4 L-Glutamine + Adenosyl cobyrinate diamide -> 4 ADP + 4 Phosphate + 4 L-Glutamate + 4 H+ + Adenosylcobyric acid  (cytosol)
   Genes: WP_070463867.1

3. L-Glutamate:tRNA(Glu) ligase (AMP-forming) (rxn06937_c0), EC 6.1.1.17, 6.1.1.24
   tRNA-Glu + ATP + L-Glutamate -> L-Glutamyl-tRNA-Glu + PPi + AMP + H+  (cytosol)
   Genes: WP_070464334.1

4. adenosylcobyric acid:(R)-1-aminopropan-2-yl phosphate ligase (rxn04384_c0), EC 6.3.1.10
   (R)-1-Aminopropan-2-yl phosphate + Adenosylcobyric acid + ATP -> Adenosyl cobinamide phosphate + ADP + Phosphate + H+  (cytosol)
   Genes: WP_070463863.1

5. Adenosyl cobinamide phosphate guanyltransferase (rxn03537_c0), EC 2.7.7.62
   GTP + Adenosyl cobinamide phosphate -> Adenosylcobinamide-GDP + PPi + H+  (cytosol)
   Genes: WP_070467287.1

6. Adenosylcobalamin 5'-phosphate synthase (rxn03538_c0), EC 2.7.8.26
   alpha-Ribazole + Adenosylcobinamide-GDP <-> Calomide + H+ + GMP  (cytosol)
   Genes: WP_070467282.1

7. adenosylcobyric acid:(R)-1-aminopropan-2-ol ligase (ADP-forming) (rxn05054_c0), EC 6.3.1.10
   1-Aminopropan-2-ol + ATP + Adenosylcobyric acid -> ADP + Phosphate + H+ + Adenosyl cobinamide  (cytosol)
   Genes: WP_070463863.1

8. Adenosyl cobinamide kinase (rxn03536_c0), EC 2.7.1.156
   Adenosyl cobinamide + ATP -> ADP + H+ + Adenosyl cobinamide phosphate  (cytosol)
   Genes: WP_070467287.1

9. rxn04413 (rxn04413_c0), EC 2.7.1.156
   GTP + Adenosyl cobinamide -> GDP + H+ + Adenosyl cobinamide phosphate  (cytosol)
   Genes: WP_070467287.1

10. L-threonine-O-3-phosphate carboxy-lyase (rxn04385_c0), EC 4.1.1.81
   L-Threonine phosphate + H+ -> CO2 + (R)-1-Aminopropan-2-yl phosphate  (cytosol)
   Genes: WP_070463865.1

11. coproporphyrinogen-III:S-adenosyl-L-methionine oxidoreductase(decarboxylating) (rxn04704_c0), EC 1.3.98.3, 1.3.99.22
   CoproporphyrinogenIII + 2 S-Adenosyl-L-methionine -> ProtoporphyrinogenIX + 2 5'-Deoxyadenosine + 2 CO2 + 2 L-Methionine  (cytosol)
   Genes: WP_070467378.1

12. Protoporphyrinogen-IX:oxygen oxidoreductase (rxn02304_c0), EC 1.3.3.4
   3 O2 + 2 ProtoporphyrinogenIX -> 2 Protoporphyrin + 6 H2O  (cytosol)
   Genes: WP_070465792.1

13. protoheme ferro-lyase (protoporphyrin-forming) (rxn00224_c0), EC 4.99.1.1
   Protoporphyrin + Fe2+ <-> Heme + 2 H+  (cytosol)
   Genes: WP_070466623.1

14. protoporphyrinogen oxidase (rxn20627_c0), EC 1.3.3.4
   3 O2 + ProtoporphyrinogenIX <-> 3 H2O2 + Protoporphyrin  (cytosol)
   Genes: WP_070465792.1

15. ATP:cobinamide Cobeta-adenosyltransferase (rxn05029_c0), EC 2.5.1.17
   Cobinamide + ATP + H+ -> Triphosphate + Adenosyl cobinamide  (cytosol)
   Genes: WP_070467434.1 or WP_070466369.1

16. ATP:cob(I)alamin Co-beta-adenosyltransferase (rxn01084_c0), EC 2.5.1.17
   ATP + Cbl -> Calomide + Triphosphate  (cytosol)
   Genes: WP_070466369.1 or WP_070467434.1

17. Nicotinate-nucleotide:dimethylbenzimidazole phospho-D-ribosyltransferase (rxn02897_c0), EC 2.4.2.21
   Dimethylbenzimidazole + Nicotinate ribonucleotide <-> H+ + Niacin + alpha-Ribazole 5'-phosphate  (cytosol)
   Genes: WP_070467284.1

18. alpha-ribazole 5-phosphate phosphatase (rxn03150_c0), EC 3.1.3.73
   alpha-Ribazole 5'-phosphate + H2O -> alpha-Ribazole + Phosphate  (cytosol)
   Genes: WP_070466668.1

19. precorrin-3B C17-methyltransferase (rxn04047_c0), EC 2.1.1.131
   Cobalt-precorrin 3 + S-Adenosyl-L-methionine <-> S-Adenosyl-homocysteine + Cobalt-precorrin 4  (cytosol)
   Genes: WP_070465374.1

20. cobalt-precorrin-4 methyltransferase (rxn04048_c0), EC 2.1.1.133
   S-Adenosyl-L-methionine + Cobalt-precorrin 4 <-> S-Adenosyl-homocysteine + Cobalt-precorrin 5 + H+  (cytosol)
   Genes: WP_070465292.1

21. S-adenosyl-L-methionine:cobalt-precorrin-5B (C1)-methyltransferase (rxn07587_c0), EC 2.1.1.195
   S-Adenosyl-L-methionine + Cobalt-precorrin 5B <-> Cobalt-precorrin 6 + S-Adenosyl-homocysteine + H+  (cytosol)
   Genes: WP_070465306.1

22. rxn07588 (rxn07588_c0), EC 2.1.1.-, 2.1.1.132
   Cobalt-precorrin 6B + S-Adenosyl-L-methionine <-> S-Adenosyl-homocysteine + H+ + Cobalt-precorrin 7  (cytosol)
   Genes: WP_070465288.1

23. S-adenosyl-L-methionine:cobalt-precorrin-7 C5-methyltransferase (rxn39860_c0), EC 2.1.1.289
   S-Adenosyl-L-methionine + Cobalt-precorrin 7 <-> S-Adenosyl-homocysteine + H+ + Cobalt-precorrin 8  (cytosol)
   Genes: WP_070465288.1

24. precorrin-8X methylmutase (rxn04052_c0), EC 5.4.1.2, 5.4.99.60
   Cobalt-precorrin 8 + 2 H+ <-> Cobyrinate  (cytosol)
   Genes: WP_070465374.1

25. cobyrinate:L-glutamine amido-ligase (ADP-forming) (rxn06979_c0), EC 6.3.5.11
   2 H2O + 2 ATP + 2 L-Glutamine + Cobyrinate -> Cob(II)yrinate diamide + 2 ADP + 2 Phosphate + 2 L-Glutamate + 2 H+  (cytosol)
   Genes: WP_070465309.1

26. S-adenosyl-L-methionine:precorrin-7 C15-methyltransferase (C-12-decarboxylating) (rxn07589_c0), EC 2.1.1.196
   Cobalt-precorrin 7 + S-Adenosyl-L-methionine -> CO2 + S-Adenosyl-homocysteine + Cobalt-precorrin 8  (cytosol)
   Genes: WP_070465288.1

27. precorrin-6A reductase (rxn04050_c0), EC 1.3.1.54
   NADPH + H+ + Cobalt-precorrin 6 <-> NADP + Cobalt-precorrin 6B  (cytosol)
   Genes: WP_070465306.1

28. cobalt-precorrin 5A acylhydrolase (rxn07586_c0), EC 3.7.1.12
   H2O + Cobalt-precorrin 5 <-> Cobalt-precorrin 5B + Acetaldehyde  (cytosol)
   Genes: WP_070465292.1

29. 5-aminolevulinate hydro-lyase (adding 5-aminolevulinate and cyclizing; porphobilinogen-forming) (rxn00029_c0), EC 4.2.1.24
   2 5-Aminolevulinate -> 2 H2O + H+ + Porphobilinogen  (cytosol)

30. porphobilinogen:(4-[2-carboxyethyl]-3-[carboxymethyl]pyrrol-2-yl)methyltransferase (hydrolysing) (rxn00060_c0), EC 2.5.1.61, 4.3.1.8
   4 Porphobilinogen + H2O -> Hydroxymethylbilane + 4 NH3  (cytosol)

31. Hydroxymethylbilane hydro-lyase(cyclizing) (rxn02264_c0), EC 4.2.1.75
   Hydroxymethylbilane -> UroporphyrinogenIII + H2O  (cytosol)

32. S-Adenosyl-L-methionine:uroporphyrin-III C-methyltransferase (rxn02287_c0), EC 2.1.1.107
   2 S-Adenosyl-L-methionine + UroporphyrinogenIII -> 2 S-Adenosyl-homocysteine + H+ + Precorrin 2  (cytosol)

33. S-Adenosyl-L-methionine:uroporphyrin-III C-methyltransferase (rxn02774_c0), EC 1.3.1.76
   Precorrin 2 + NAD -> NADH + 2 H+ + Sirohydrochlorin  (cytosol)

34. sirohydrochlorin cobalt-lyase (rxn04045_c0), EC 4.99.1.3
   Co2+ + Sirohydrochlorin <-> Cobalt-precorrin 2 + 2 H+  (cytosol)
   Genes: WP_070465315.1 or WP_070465270.1

35. S-Adenosyl-L-methionine:uroporphyrin-III C-methyltransferase (rxn02056_c0), EC 4.99.1.4
   Sirohydrochlorin + Fe2+ -> 2 H+ + Siroheme  (cytosol)

36. 7(1)-hydroxychlorophyll-a:NAD+ oxidoreductase (rxn15939_c0), EC 1.1.1.294
   NAD + 7(1)-Hydroxychlorophyll a -> NADH + H+ + Chlorophyll b  (cytosol)

Genes: WP_070465292.1, WP_070463863.1, WP_070466369.1, WP_070467434.1, WP_070464334.1, WP_070463865.1, WP_070467287.1, WP_070463867.1, WP_070465374.1, WP_070467378.1, WP_070465315.1, WP_070465270.1, WP_070465306.1, WP_070466668.1, WP_070467282.1, WP_070465792.1, WP_070465309.1, WP_070467284.1, WP_070465288.1, WP_070466623.1